Cardiolipin Biosynthesis CL(18:4(6Z,9Z,12Z,15Z)/18:4(6Z,9Z,12Z,15Z)/18:4(6Z,9Z,12Z,15Z)/16:1(9Z)) (SMP0220108)

Organism: Homo sapiens
Category: Metabolite Pathway / Metabolic

Reactions among these elements
1. Dihydroxyacetone phosphate + NADH => Glycerol 3-phosphate + NAD; catalyst: Glycerol-3-phosphate dehydrogenase [NAD(+)], cytoplasmic (GPD1)
2. Stearidonoyl-CoA + Glycerol 3-phosphate => Coenzyme A + LysoPA(18:4(6Z,9Z,12Z,15Z)/0:0); catalyst: Glycerol-3-phosphate acyltransferase (GPAM)
3. LysoPA(18:4(6Z,9Z,12Z,15Z)/0:0) + Stearidonoyl-CoA => Coenzyme A + PA(18:4(6Z,9Z,12Z,15Z)/18:4(6Z,9Z,12Z,15Z)); catalyst: 1-Acyl-sn-glycerol-3-phosphate acyltransferase epsilon

Proteins
Glycerol-3-phosphate dehydrogenase [NAD(+)], cytoplasmic (GPD1, P21695); 1-Acyl-sn-glycerol-3-phosphate acyltransferase epsilon (AGPAT5, Q9NUQ2); Phosphatidate cytidylyltransferase 2 (CDS2, O95674); CDP-diacylglycerol--glycerol-3-phosphate 3-phosphatidyltransferase, mitochondrial (PGS1, Q32NB8); Phosphatidylglycerophosphatase and protein-tyrosine phosphatase 1 (PTPMT1, Q8WUK0); Cardiolipin synthase (CRLS1, Q9UJA2); Glycerol-3-phosphate acyltransferase

Genes in the diagram
GPAM

Metabolites
Coenzyme A; Cytidine monophosphate; Cytidine triphosphate; Dihydroxyacetone phosphate; Glycerol 3-phosphate; Hydrogen Ion; LysoPA(18:4(6Z,9Z,12Z,15Z)/0:0); NAD; NADH; PA(18:4(6Z,9Z,12Z,15Z)/18:4(6Z,9Z,12Z,15Z)); PG(16:0/16:0); Phosphate; Pyrophosphate; Stearidonoyl-CoA; Water

Description
Cardiolipin (CL) is an important component of the inner mitochondrial membrane where it constitutes about 20% of the total lipid composition. It is essential for the optimal function of numerous enzymes that are involved in mitochondrial energy metabolism (Wikipedia). Cardiolipin biosynthesis occurs mainly in the mitochondria, but there also exists an alternative synthesis route for CDP-diacylglycerol that takes place in the endoplasmic reticulum. This second route may supplement this pathway. All membrane-localized enzymes are coloured dark green in the image. First, dihydroxyacetone phosphate (or glycerone phosphate) from glycolysis is used by the cytosolic enzyme glycerol-3-phosphate dehydrogenase [NAD(+)] to synthesize sn-glycerol 3-phosphate. Second, the mitochondrial outer membrane enzyme glycerol-3-phosphate acyltransferase esterifies an acyl-group to the sn-1 position of sn-glycerol 3-phosphate to form 1-acyl-sn-glycerol 3-phosphate (lysophosphatidic acid or LPA). Third, the enzyme 1-acyl-sn-glycerol-3-phosphate acyltransferase converts LPA into phosphatidic acid (PA or 1,2-diacyl-sn-glycerol 3-phosphate) by esterifying an acyl-group to the sn-2 position of the glycerol backbone. PA is then transferred to the inner mitochondrial membrane to continue cardiolipin synthesis. Fourth, magnesium-dependent phosphatidate cytidylyltransferase catalyzes the conversion of PA into CDP-diacylglycerol. Fifth, CDP-diacylglycerol--glycerol-3-phosphate 3-phosphatidyltransferase synthesizes phosphatidylglycerophosphate (PGP). Sixth, phosphatidylglycerophosphatase and protein-tyrosine phosphatase dephosphorylates PGP to form phosphatidylglycerol (PG). Last, cardiolipin synthase catalyzes the synthesis of cardiolipin by transferring a phosphatidyl group from a second CDP-diacylglycerol to PG. It requires a divalent metal cation cofactor.

References
PMID 16678169, PMID 21173190, PMID 22409430, PMID 18238778, PMID 16460752, PMID 24549054, PMID 7772607, PMID 14702039, PMID 17974005